Arachidonic acid metabolism in Ammonifex degensii (strain DSM 10501 / KC4)
Subsystem of Path2Models BMID000000140325, a genome-scale metabolic model of Ammonifex degensii (strain DSM 10501 / KC4). It holds 1 reaction and 1 gene.
The model assigns no subsystems; reactions are grouped by the KEGG pathway of their KEGG reaction, so a group may be only a fragment of its pathway. Arrows are two-way because the pipeline did not curate directions.

- H2O + leukotriene D4 <-> leukotriene E4(1-) + glycine in the intracellular. R05055 (EC 2.3.2.-, 2.3.2.2, 3.4.13.19, 3.4.14.6), encoded by MetaCyc_GHG1_1508_MONOMER.